Valine, leucine and isoleucine degradation in Escherichia coli LF82
Subsystem of Path2Models BMID000000142365, a genome-scale metabolic model of Escherichia coli LF82. It holds 17 reactions and 17 genes.
The model assigns no subsystems; reactions are grouped by the KEGG pathway of their KEGG reaction, so a group may be only a fragment of its pathway. Arrows are two-way because the pipeline did not curate directions.

1. Acetyl-CoA:acetyl-CoA C-acetyltransferase, EC 2.3.1.16, 2.3.1.9
   CoA + acetoacetyl-CoA(4-) <-> 2 acetyl-CoA(4-)  (intracellular)
   Genes: LF82_0186 or LF82_3647

2. 3-Hydroxyisopentyl-CoA hydro-lyase, EC 4.2.1.17
   H2O + 3-methylbut-2-enoyl-CoA <-> 3-hydroxyisovaleryl-CoA  (intracellular)
   Genes: LF82_0614 or LF82_0619

3. (2S,3S)-3-Hydroxy-2-methylbutanoyl-CoA hydro-liase, EC 4.2.1.17
   H2O + 2-methylbut-2-enoyl-CoA <-> (2S,3S)-3-hydroxy-2-methylbutanoyl-CoA(4-)  (intracellular)
   Genes: LF82_0614 or LF82_0619

4. (2S,3S)-3-hydroxy-2-methylbutanoyl-CoA:NAD+ oxidoreductase, EC 1.1.1.178, 1.1.1.35
   H(+) + NADH(2-) + 2-methylacetoacetyl-CoA(4-) <-> (2S,3S)-3-hydroxy-2-methylbutanoyl-CoA(4-) + NAD(+)  (intracellular)
   Genes: LF82_0614 or LF82_0619

5. enzyme N6-(dihydrolipoyl)lysine:NAD+ oxidoreductase, EC 1.8.1.4
   H(+) + NADH(2-) + Enzyme N6-(lipoyl)lysine <-> dihydrolipoylprotein + NAD(+)  (intracellular)
   Genes: LF82_1218 or LF82_642 or LF82_2195 or LF82_2196 or LF82_640 or LF82_641 or LF82_0014 or LF82_0015

6. (S)-2-methylbutanoyl-CoA:enzyme N6-(dihydrolipoyl)lysine S-(2-methylbutanoyl)transferase, EC 2.3.1.168
   dihydrolipoylprotein + 2-methylbutanoyl-CoA <-> CoA + [Dihydrolipoyllysine-residue (2-methylpropanoyl)transferase] S-(2-methylbutanoyl)dihydrolipoyllysine  (intracellular)
   Genes: LF82_1218 or LF82_642

7. R07604, EC 1.2.4.4
   H(+) + [Dihydrolipoyllysine-residue (2-methylpropanoyl)transferase] S-(2-methylbutanoyl)dihydrolipoyllysine + Thiamine diphosphate <-> 2-Methyl-1-hydroxybutyl-TPP + Enzyme N6-(lipoyl)lysine  (intracellular)
   Genes: LF82_1218 or LF82_642

8. R07603, EC 1.2.4.4
   2 H(+) + (S)-3-methyl-2-oxovalerate + Thiamine diphosphate <-> CO(2) + 2-Methyl-1-hydroxybutyl-TPP  (intracellular)
   Genes: LF82_1218 or LF82_642

9. 3-Hydroxy-2-methylpropanoate:NAD+ oxidoreductase, EC 1.1.1.31, 1.1.1.35
   3-hydroxy-2-isobutyrate + NAD(+) <-> H(+) + NADH(2-) + (S)-methylmalonate semialdehyde  (intracellular)
   Genes: LF82_0614 or LF82_0619

10. L-leucine:NAD+ oxidoreductase (deaminating), EC 1.4.1.9
   H(+) + NADH(2-) + NH4(+) + 4-methyl-2-oxopentanoate <-> L-leucine zwitterion + H2O + NAD(+)  (intracellular)
   Genes: LF82_1105

11. L-Leucine:2-oxoglutarate aminotransferase, EC 2.6.1.42, 2.6.1.6, 2.6.1.67
   4-methyl-2-oxopentanoate + L-glutamate <-> L-leucine zwitterion + 2-oxoglutarate  (intracellular)
   Genes: LF82_1105 or MetaCyc_GJE3_3827_MONOMER

12. L-Valine:2-oxoglutarate aminotransferase, EC 2.6.1.42, 2.6.1.6
   3-methyl-2-oxobutanoate + L-glutamate <-> L-valine zwitterion + 2-oxoglutarate  (intracellular)
   Genes: LF82_1105 or LF82_0200 or LF82_3052 or MetaCyc_GJE3_3827_MONOMER

13. L-Isoleucine:2-oxoglutarate aminotransferase, EC 2.6.1.42, 2.6.1.67
   2-oxoglutarate + L-isoleucine zwitterion <-> (S)-3-methyl-2-oxovalerate + L-glutamate  (intracellular)
   Genes: LF82_1105 or MetaCyc_GJE3_3827_MONOMER

14. L-Isoleucine:oxygen oxidoreductase (deaminating), EC 1.4.3.2
   H2O + L-isoleucine zwitterion + dioxygen <-> NH4(+) + hydrogen peroxide + (S)-3-methyl-2-oxovalerate  (intracellular)
   Genes: LF82_1105

15. L-Valine:NAD+ oxidoreductase(deaminating), EC 1.4.1.23, 1.4.1.9
   H(+) + NADH(2-) + NH4(+) + 3-methyl-2-oxobutanoate <-> L-valine zwitterion + H2O + NAD(+)  (intracellular)
   Genes: LF82_0200 or LF82_1105 or LF82_3052

16. (R)-Methylmalonyl-CoA CoA-carbonylmutase, EC 5.4.99.2
   succinyl-CoA(5-) <-> (R)-methylmalonyl-CoA(5-)  (intracellular)
   Genes: LF82_453

17. (S)-3-Hydroxyisobutyryl-CoA hydro-lyase, EC 4.2.1.17
   H2O + methacrylyl-CoA <-> (S)-3-hydroxyisobutyryl-CoA  (intracellular)
   Genes: LF82_0614 or LF82_0619